One subsystem of filtered-Reactions.tbl (DriesClose/Validation-PaRMMoSaHN), a genome-scale metabolic model of an organism or community that the file does not name: 8 reactions and 6 genes.

1. 2,3-bisphospho-D-glycerate 2-phosphohydrolase, EC 5.4.2.11, 3.1.3.13
   H2O + DPG → Phosphate + 2 H+ + 3-Phosphoglycerate  (cytosol)
   Genes: MAHDIM_02330

2. 2-Phospho-D-glycerate 2,3-phosphomutase, EC 5.4.2.11, 3.1.3.13
   2-Phospho-D-glycerate ⇌ 3-Phosphoglycerate  (cytosol)
   Genes: MAHDIM_02330

3. 3-Phospho-D-erythronate hydro-lyase, EC 4.2.1.11
   3-Phospho-D-erythronate ⇌ H2O + Phosphoenol-4-deoxy-3-tetrulosonate  (cytosol)
   Genes: MAHDIM_02005 or MAHDIM_03710

4. ATP:(R)-glycerate 2-phosphotransferase, EC 2.7.1.31
   ATP + Glycerate → H+ + ADP + 2-Phospho-D-glycerate  (cytosol)
   Genes: MAHDIM_05030

5. 2-phospho-D-glycerate hydro-lyase (phosphoenolpyruvate-forming), EC 4.2.1.11
   2-Phospho-D-glycerate ⇌ H2O + Phosphoenolpyruvate  (cytosol)
   Genes: MAHDIM_02005 or MAHDIM_03710

6. L-Serine:glyoxylate aminotransferase, EC 2.6.1.45
   Glyoxalate + L-Serine ⇌ Glycine + Hydroxypyruvate  (cytosol)
   Genes: MAHDIM_02840

7. 5,10-Methylenetetrahydrofolate:glycine hydroxymethyltransferase, EC 2.1.2.1
   H2O + Glycine + 5-10-Methylenetetrahydrofolate ⇌ L-Serine + Tetrahydrofolate  (cytosol)
   Genes: MAHDIM_03505

8. 5,10-methylenetetrahydromethanopterin:glycine hydroxymethyltransferase, EC 2.1.2.1
   L-Serine + H4MPT → H2O + Glycine + 5,10-Methylenetetrahydromethanopterin  (cytosol)
   Genes: MAHDIM_03505 Closed in the default model.

Subsystem: formaldehyde assimilation I (serine pathway)